A KEGG organism pathway
Organism: Staphylococcus aureus subsp. aureus 11819-97 (CA-MRSA) (Prokaryotes > Bacteria > Bacilli > Staphylococcus)
The steps and any description are KEGG's general ones. This genome's genes are matched to them by orthology.

Reactions
  (S)-3-Hydroxyhexadecanoyl-CoA <=> 3-Oxopalmitoyl-CoA. (S)-3-Hydroxyhexadecanoyl-CoA + NAD+ <=> 3-Oxopalmitoyl-CoA + NADH + H+ (R04737, EC 1.1.1.35). Catalysed by 3-hydroxyacyl-CoA dehydrogenase: MS7_0218.
  3-Oxopalmitoyl-CoA <=> Tetradecanoyl-CoA + Acetyl-CoA. Tetradecanoyl-CoA + Acetyl-CoA <=> CoA + 3-Oxopalmitoyl-CoA (R03991, EC 2.3.1.16). Catalysed by acetyl-CoA acyltransferase: MS7_0217.
  (S)-3-Hydroxytetradecanoyl-CoA <=> 3-Oxotetradecanoyl-CoA. (S)-3-Hydroxytetradecanoyl-CoA + NAD+ <=> 3-Oxotetradecanoyl-CoA + NADH (R04739, EC 1.1.1.35). Catalysed by 3-hydroxyacyl-CoA dehydrogenase: MS7_0218.
  3-Oxotetradecanoyl-CoA <=> Lauroyl-CoA + Acetyl-CoA. Lauroyl-CoA + Acetyl-CoA <=> CoA + 3-Oxotetradecanoyl-CoA (R03858, EC 2.3.1.16). Catalysed by acetyl-CoA acyltransferase: MS7_0217.
  (S)-3-Hydroxydodecanoyl-CoA <=> 3-Oxododecanoyl-CoA. (S)-3-Hydroxydodecanoyl-CoA + NAD+ <=> 3-Oxododecanoyl-CoA + NADH + H+ (R04741, EC 1.1.1.35). Catalysed by 3-hydroxyacyl-CoA dehydrogenase: MS7_0218.
  3-Oxododecanoyl-CoA <=> Decanoyl-CoA + Acetyl-CoA. Decanoyl-CoA + Acetyl-CoA <=> CoA + 3-Oxododecanoyl-CoA (R04742, EC 2.3.1.16). Catalysed by acetyl-CoA acyltransferase: MS7_0217.
  (S)-Hydroxydecanoyl-CoA <=> 3-Oxodecanoyl-CoA. (S)-Hydroxydecanoyl-CoA + NAD+ <=> 3-Oxodecanoyl-CoA + NADH + H+ (R04743, EC 1.1.1.35). Catalysed by 3-hydroxyacyl-CoA dehydrogenase: MS7_0218.
  3-Oxodecanoyl-CoA <=> Octanoyl-CoA + Acetyl-CoA. Octanoyl-CoA + Acetyl-CoA <=> CoA + 3-Oxodecanoyl-CoA (R03778, EC 2.3.1.16). Catalysed by acetyl-CoA acyltransferase: MS7_0217.
  (S)-3-Hydroxyoctanoyl-CoA <=> 3-Oxooctanoyl-CoA. (S)-3-Hydroxyoctanoyl-CoA + NAD+ <=> 3-Oxooctanoyl-CoA + NADH + H+ (R04745, EC 1.1.1.35). Catalysed by 3-hydroxyacyl-CoA dehydrogenase: MS7_0218.
  3-Oxooctanoyl-CoA <=> Hexanoyl-CoA + Acetyl-CoA. Hexanoyl-CoA + Acetyl-CoA <=> CoA + 3-Oxooctanoyl-CoA (R04747, EC 2.3.1.16). Catalysed by acetyl-CoA acyltransferase: MS7_0217.
  (S)-Hydroxyhexanoyl-CoA <=> 3-Oxohexanoyl-CoA. (S)-Hydroxyhexanoyl-CoA + NAD+ <=> 3-Oxohexanoyl-CoA + NADH + H+ (R04748, EC 1.1.1.35). Catalysed by 3-hydroxyacyl-CoA dehydrogenase: MS7_0218.
  3-Oxohexanoyl-CoA <=> Butanoyl-CoA + Acetyl-CoA. Acetyl-CoA + Butanoyl-CoA <=> CoA + 3-Oxohexanoyl-CoA (R01177, EC 2.3.1.16, 2.3.1.9). Catalysed by acetyl-CoA C-acetyltransferase: thlA (MS7_0344), MS7_0565; acetyl-CoA acyltransferase: MS7_0217.
  (S)-3-Hydroxybutanoyl-CoA <=> Acetoacetyl-CoA. (S)-3-Hydroxybutanoyl-CoA + NAD+ <=> Acetoacetyl-CoA + NADH + H+ (R01975, EC 1.1.1.35). Catalysed by 3-hydroxyacyl-CoA dehydrogenase: MS7_0218.
  Acetoacetyl-CoA <=> Acetyl-CoA. 2 Acetyl-CoA <=> CoA + Acetoacetyl-CoA (R00238, EC 2.3.1.16, 2.3.1.9). Catalysed by acetyl-CoA C-acetyltransferase: thlA, MS7_0565; acetyl-CoA acyltransferase: MS7_0217.
  Hexadecanoic acid <=> Palmitoyl-CoA. ATP + Hexadecanoic acid + CoA <=> AMP + Palmitoyl-CoA + Diphosphate (R01280, EC 6.2.1.3). Catalysed by long-chain-fatty-acid---CoA ligase: MS7_0220.
  Glutaryl-CoA => Crotonoyl-CoA. Glutaryl-CoA + FAD <=> FADH2 + Crotonoyl-CoA + CO2 (R02487, EC 1.3.8.6). Catalysed by glutaryl-CoA dehydrogenase: MS7_0219.
  Primary alcohol <=> Aldehyde. Primary alcohol + NAD+ <=> Aldehyde + NADH + H+ (R00623, EC 1.1.1.1). Catalysed by acetaldehyde dehydrogenase / alcohol dehydrogenase: MS7_0142; alcohol dehydrogenase, propanol-preferring: adh (MS7_0658).
  Aldehyde <=> Fatty acid. Aldehyde + NAD+ + H2O <=> Fatty acid + NADH + H+ (R00631, EC 1.2.1.3). Catalysed by aldehyde dehydrogenase (NAD+): aldA (MS7_0161), MS7_2138.

This pathway is Fatty acid degradation - Staphylococcus aureus subsp. aureus 11819-97 (CA-MRSA).
KEGG pathway suz00071
Class: Metabolism > Lipid metabolism

Modules complete in this genome
  beta-Oxidation, acyl-CoA synthesis (M00086)
